De Novo Triacylglycerol Biosynthesis TG(16:0/20:5(5Z,8Z,11Z,14Z,17Z)/22:4(7Z,10Z,13Z,16Z)) (SMP0089434, PW090454)

Organism: Rattus norvegicus
Category: Metabolic
Propagated by homology from PW019062

Summary
A triglyceride (TG, triacylglycerol, TAG, or triacylglyceride) is an ester derived from glycerol and three fatty acids. Triglycerides are the main constituents of body fat in humans and other animals, as well as vegetable fat. They are also present in the blood to enable the bidirectional transference of adipose fat and blood glucose from the liver, and are a major component of human skin oils (Wikipedia). De novo biosynthesis of triglycerides is also known as the phosphatidic acid pathway, and it is mainly associated with the liver and adipose tissue. All membrane-localized enzymes are coloured dark green in the image. First, dihydroxyacetone phosphate (or glycerone phosphate) from glycolysis is used by the cytosolic enzyme glycerol-3-phosphate dehydrogenase [NAD(+)] to synthesize sn-glycerol 3-phosphate. Second, the mitochondrial outer membrane enzyme glycerol-3-phosphate acyltransferase esterifies an acyl-group to the sn-1 position of sn-glycerol 3-phosphate to form 1-acyl-sn-glycerol 3-phosphate (lysophosphatidic acid or LPA). The next three steps are localized to the endoplasmic reticulum membrane. The enzyme 1-acyl-sn-glycerol-3-phosphate acyltransferase converts LPA into phosphatidic acid (1,2-diacyl-sn-glycerol 3-phosphate) by esterifying an acyl-group to the sn-2 position of the glycerol backbone. Next, magnesium-dependent phosphatidate phosphatase catalyzes the conversion of phosphatidic acid into diacylglycerol. Last, the enzyme diacylglycerol O-acyltransferase synthesizes triacylglycerol from diacylglycerol and a fatty acyl-CoA.

Steps
1. NADH + Dihydroxyacetone phosphate + Hydrogen Ion => NAD + Glycerol 3-phosphate; catalysed by Glycerol-3-phosphate dehydrogenase [NAD(+)], cytoplasmic (Gpd1l)
2. Palmityl-CoA + Glycerol 3-phosphate => Coenzyme A + LPA(16:0/0:0); catalysed by Glycerol-3-phosphate acyltransferase 2, mitochondrial (Gpat2)
3. Transport: LPA(16:0/0:0) [Mitochondrial Outer Membrane] => LPA(16:0/0:0) [Endoplasmic Reticulum Membrane]
4. Eicosapentaenoyl-CoA + LPA(16:0/0:0) => Coenzyme A + PA(16:0/20:5(5Z,8Z,11Z,14Z,17Z)); catalysed by 1-acylglycerol-3-phosphate O-acyltransferase 1
5. Water + PA(16:0/20:5(5Z,8Z,11Z,14Z,17Z)) => DG(16:0/20:5(5Z,8Z,11Z,14Z,17Z)/0:0) + Phosphate; catalysed by Lipin 2
6. DG(16:0/20:5(5Z,8Z,11Z,14Z,17Z)/0:0) + Adrenoyl-CoA => Coenzyme A + TG(16:0/20:5(5Z,8Z,11Z,14Z,17Z)/22:4(7Z,10Z,13Z,16Z)); catalysed by Diacylglycerol O-acyltransferase (Dgat1)

Linked pathways
Glycolysis via Dihydroxyacetone phosphate

Proteins
Glycerol-3-phosphate dehydrogenase [NAD(+)] (Gpd1l, D3ZAP9); Glycerol-3-phosphate acyltransferase 2, mitochondrial (Gpat2, D3ZI76); 1-acylglycerol-3-phosphate O-acyltransferase 1; Lipin 2; Diacylglycerol O-acyltransferase 1 (Dgat1, Q9ERM3)

Metabolites
Adrenoyl-CoA; Coenzyme A; DG(16:0/20:5(5Z,8Z,11Z,14Z,17Z)/0:0); Dihydroxyacetone phosphate; Eicosapentaenoyl-CoA; Glycerol 3-phosphate; Hydrogen Ion; LPA(16:0/0:0); NAD; NADH; PA(16:0/20:5(5Z,8Z,11Z,14Z,17Z)); Palmityl-CoA; Phosphate; TG(16:0/20:5(5Z,8Z,11Z,14Z,17Z)/22:4(7Z,10Z,13Z,16Z)); Water